One subsystem of Pseudomonas_E_sp_S8_bc07_testmultiplegenomes (TheMEMOLab/SalmonMicrobialGenomeAtlas_SMGA), a genome-scale metabolic model of an organism or community that the file does not name: 4 reactions and 4 genes.

reaction | equation | compartment | EC | gene rule | PMID
Adenine Phosphoribosyltransferase | Adenine + 5-Phospho-alpha-D-ribose 1-diphosphate → AMP + Diphosphate | cytosol | 2.4.2.7, 2.4.2.8 | Pseudomonas_E_sp._S8_bc07__testmultiplegenomes.RAST.CDS.2357 | -
Guanine Phosphoribosyltransferase | Guanine + 5-Phospho-alpha-D-ribose 1-diphosphate → GMP + Diphosphate | cytosol | 2.4.2.22, 2.4.2.7, 2.4.2.8 | Pseudomonas_E_sp._S8_bc07__testmultiplegenomes.RAST.CDS.5643 | -
Hypoxanthine Phosphoribosyltransferase (Hypoxanthine) | Hypoxanthine + 5-Phospho-alpha-D-ribose 1-diphosphate → IMP + Diphosphate | cytosol | 2.4.2.8 | Pseudomonas_E_sp._S8_bc07__testmultiplegenomes.RAST.CDS.5643 | -
uracil phosphoribosyltransferase | 5-Phospho-alpha-D-ribose 1-diphosphate + uracil → Diphosphate + UMP | cytosol | 2.4.2.9 | Pseudomonas_E_sp._S8_bc07__testmultiplegenomes.RAST.CDS.4952 and Pseudomonas_E_sp._S8_bc07__testmultiplegenomes.RAST.CDS.5642 | -

Genes: Pseudomonas_E_sp._S8_bc07__testmultiplegenomes.RAST.CDS.2357, Pseudomonas_E_sp._S8_bc07__testmultiplegenomes.RAST.CDS.5643, Pseudomonas_E_sp._S8_bc07__testmultiplegenomes.RAST.CDS.4952, Pseudomonas_E_sp._S8_bc07__testmultiplegenomes.RAST.CDS.5642

Subsystem: Nucleotide salvage pathway